Nucleotide metabolism - Buchnera aphidicola JF99 (Acyrthosiphon pisum)
KEGG pathway bajc01232
Organism: Buchnera aphidicola JF99 (Acyrthosiphon pisum) (Prokaryotes > Bacteria > Enterobacteria > Buchnera)
Derived from the reference map by orthology, which does not show that the pathway is active here.
Class: Pathway map

Deoxyribonucleotide biosynthesis, ADP/GDP/CDP/UDP => dATP/dGTP/dCTP/dUTP (module M00053, partly present)
1) ADP => dADP. dADP + Thioredoxin disulfide + H2O <=> Thioredoxin + ADP (R02017, EC 1.17.4.1). Catalysed by ribonucleoside-diphosphate reductase alpha chain: CWS_00940; ribonucleoside-diphosphate reductase beta chain: nrdB (CWS_00935).
2) dADP <=> dATP. Reaction R01137. No gene is listed for this step.
3) New starting compound: GDP => dGDP. dGDP + Thioredoxin disulfide + H2O <=> GDP + Thioredoxin (R02019, EC 1.17.4.1). Catalysed by ribonucleoside-diphosphate reductase alpha chain: CWS_00940; ribonucleoside-diphosphate reductase beta chain: nrdB.
4) dGDP <=> dGTP. Reaction R01857. No gene is listed for this step.
5) New starting compound: CDP => dCDP. dCDP + Thioredoxin disulfide + H2O <=> Thioredoxin + CDP (R02024, EC 1.17.4.1). Catalysed by ribonucleoside-diphosphate reductase alpha chain: CWS_00940; ribonucleoside-diphosphate reductase beta chain: nrdB.
6) dCDP <=> dCTP. Reaction R02326. No gene is listed for this step.
7) New starting compound: UDP <=> dUDP. dUDP + Thioredoxin disulfide + H2O <=> Thioredoxin + UDP (R02018, EC 1.17.4.1). Catalysed by ribonucleoside-diphosphate reductase alpha chain: CWS_00940; ribonucleoside-diphosphate reductase beta chain: nrdB.
8) dUDP <=> dUTP. Reaction R02331. No gene is listed for this step.

Pyrimidine deoxyribonucleotide biosynthesis, UDP => dTTP (module M00938, partly present)
1) UDP <=> dUDP. Reaction R02018 (CWS_00940, nrdB), as in step 7 of module M00053.
2) dUDP <=> dUTP. Reaction R02331. No gene is listed for this step.
3) dUTP => dUMP. dUTP + H2O <=> dUMP + Diphosphate (R02100, EC 3.6.1.23). Catalysed by dUTP diphosphatase: dut (CWS_02880).
4) dUMP => dTMP. dUMP + 5,10-Methylenetetrahydrofolate <=> Dihydrofolate + dTMP (R02101, EC 2.1.1.45). Catalysed by thymidylate synthase: thyA (CWS_02295).
5) dTMP => dTDP. ATP + dTMP <=> ADP + dTDP (R02094, EC 2.7.4.9). Catalysed by dTMP kinase: tmk (CWS_01845).
6) dTDP <=> dTTP. Reaction R02093. No gene is listed for this step.

Adenine ribonucleotide biosynthesis, IMP => ADP,ATP (module M00049, partly present)
1) IMP => N6-(1,2-Dicarboxyethyl)-AMP. GTP + IMP + L-Aspartate <=> GDP + Orthophosphate + N6-(1,2-Dicarboxyethyl)-AMP (R01135, EC 6.3.4.4). Catalysed by adenylosuccinate synthase: CWS_02910.
2) N6-(1,2-Dicarboxyethyl)-AMP => AMP. N6-(1,2-Dicarboxyethyl)-AMP <=> Fumarate + AMP (R01083, EC 4.3.2.2). Catalysed by adenylosuccinate lyase: CWS_01370.
3) AMP <=> ADP. ATP + AMP <=> 2 ADP (R00127, EC 2.7.4.3). Catalysed by adenylate kinase: adk (CWS_02520).
4) ADP <=> ATP. Reaction R00331. No gene is listed for this step.

Pyrimidine ribonucleotide biosynthesis, UMP => UDP/UTP,CDP/CTP (module M00052, partly present)
1) UMP <=> UDP. ATP + UMP <=> ADP + UDP (R00158, EC 2.7.4.22). Catalysed by uridylate kinase: pyrH (CWS_01230).
2) UDP <=> UTP. Reaction R00156. No gene is listed for this step.
3) UTP => CTP. ATP + UTP + Ammonia <=> ADP + Orthophosphate + CTP (R00571, EC 6.3.4.2). Catalysed by CTP synthase: pyrG (CWS_02170). Alternatively: ATP + UTP + L-Glutamine + H2O <=> ADP + Orthophosphate + CTP + L-Glutamate (R00573, EC 6.3.4.2). Catalysed by CTP synthase: pyrG.
4) CTP <=> CDP. Reaction R00570. No gene is listed for this step.

Further reactions
- Inosine <=> Hypoxanthine. Inosine + Orthophosphate <=> Hypoxanthine + alpha-D-Ribose 1-phosphate (R01863, EC 2.4.2.1). Catalysed by purine-nucleoside phosphorylase: deoD (CWS_02790).
- GMP <=> GDP. ATP + GMP <=> ADP + GDP (R00332, EC 2.7.4.8). Catalysed by guanylate kinase: gmk (CWS_02265).
- Guanosine <=> Guanine. Guanosine + Orthophosphate <=> Guanine + alpha-D-Ribose 1-phosphate (R02147, EC 2.4.2.1). Catalysed by purine-nucleoside phosphorylase: deoD.
- Hypoxanthine => IMP. IMP + Diphosphate <=> Hypoxanthine + 5-Phospho-alpha-D-ribose 1-diphosphate (R01132, EC 2.4.2.8). Catalysed by hypoxanthine phosphoribosyltransferase: CWS_01025.
- GMP => IMP. IMP + Ammonia + NADP+ <=> GMP + NADPH + H+ (R01134, EC 1.7.1.7). Catalysed by GMP reductase: CWS_01070.
- Deoxyguanosine <=> Guanine. Deoxyguanosine + Orthophosphate <=> Guanine + 2-Deoxy-D-ribose 1-phosphate (R01969, EC 2.4.2.1). Catalysed by purine-nucleoside phosphorylase: deoD.
- Guanine => GMP. GMP + Diphosphate <=> Guanine + 5-Phospho-alpha-D-ribose 1-diphosphate (R01229, EC 2.4.2.22, 2.4.2.8). Catalysed by hypoxanthine phosphoribosyltransferase: CWS_01025; xanthine phosphoribosyltransferase: CWS_01310.
- dGMP <=> dGDP. ATP + dGMP <=> ADP + dGDP (R02090, EC 2.7.4.8). Catalysed by guanylate kinase: gmk.
- CMP <=> CDP. ATP + CMP <=> ADP + CDP (R00512, EC 2.7.4.25). Catalysed by CMP/dCMP kinase: cmk (CWS_01610).
- dUMP => dUDP. ATP + dUMP <=> ADP + dUDP (R02098, EC 2.7.4.9). Catalysed by dTMP kinase: tmk.
- dCMP <=> dCDP. ATP + dCMP <=> ADP + dCDP (R01665, EC 2.7.4.25). Catalysed by CMP/dCMP kinase: cmk.
- dCTP => dUTP. dCTP + H2O <=> dUTP + Ammonia (R02325, EC 3.5.4.13). Catalysed by dCTP deaminase: dcd (CWS_00545).
- Adenosine <=> Adenine. Adenosine + Orthophosphate <=> Adenine + alpha-D-Ribose 1-phosphate (R01561, EC 2.4.2.1). Catalysed by purine-nucleoside phosphorylase: deoD.
- Xanthine => Xanthosine 5'-phosphate. Xanthosine 5'-phosphate + Diphosphate <=> Xanthine + 5-Phospho-alpha-D-ribose 1-diphosphate (R02142, EC 2.4.2.22, 2.4.2.8). Catalysed by hypoxanthine phosphoribosyltransferase: CWS_01025; xanthine phosphoribosyltransferase: CWS_01310.
- Xanthosine <=> Xanthine. Xanthosine + Orthophosphate <=> Xanthine + alpha-D-Ribose 1-phosphate (R02297, EC 2.4.2.1). Catalysed by purine-nucleoside phosphorylase: deoD.
- Deoxyinosine <=> Hypoxanthine. Deoxyinosine + Orthophosphate <=> Hypoxanthine + 2-Deoxy-D-ribose 1-phosphate (R02748, EC 2.4.2.1). Catalysed by purine-nucleoside phosphorylase: deoD.
- dAMP <=> dADP. ATP + dAMP <=> ADP + dADP (R01547, EC 2.7.4.3). Catalysed by adenylate kinase: adk.
- Deoxyadenosine <=> Adenine. Deoxyadenosine + Orthophosphate <=> Adenine + 2-Deoxy-D-ribose 1-phosphate (R02557, EC 2.4.2.1). Catalysed by purine-nucleoside phosphorylase: deoD.
